B_longum_subsp_infantis (cdanielmachado/carveme_paper): Pyruvate metabolism
Organism: an organism or community that the file does not name
7 reactions and 7 genes.
The model file names no subsystems; reactions are grouped by the subsystem or pathway that their identifiers have in BiGG, VMH, KEGG or MetaCyc, so a group may be only a fragment of its pathway.

- Acetate + ATP <-> Acetyl phosphate + ADP in the cytosol. Acetate kinase (EC 2.7.2.15), encoded by BAJ69372_1 or BAJ69588_1.
- Acetyl-CoA + Phosphate <-> Acetyl phosphate + CoA in the cytosol. Phosphotransacetylase (EC 2.3.1.8), encoded by BAJ69371_1.
- Reduced glutathione + D-Lactaldehyde + NAD+ <-> H+ + (R)-S-Lactoylglutathione + NADH in the cytosol. D-Lactaldehyde NAD+ oxidoreductase (glutathione-formylating), no gene assigned.
- CoA + Pyruvate -> Acetyl-CoA + Formate in the cytosol. Pyruvate formate lyase (EC 2.3.1.54), encoded by BAJ69356_1 or (BAJ69355_1 and BAJ69356_1).
- Acetaldehyde + CoA + NAD+ <-> Acetyl-CoA + H+ + NADH in the cytosol. Acetaldehyde dehydrogenase (acetylating) (EC 1.2.1.10), encoded by BAJ69890_1.
- Acetaldehyde + H+ + NADH -> Ethanol + NAD+ in the cytosol. Alcohol dehydrogenase  reverse rxn  acetaldehyde   ethanol (EC 1.1.1.71), encoded by BAJ69633_1.
- Ethanol + NAD+ <-> Acetaldehyde + H+ + NADH in the cytosol. Alcohol dehydrogenase (ethanol) (EC 1.1.1.71), encoded by BAJ69633_1.

Genes: BAJ69890_1, BAJ69372_1, BAJ69588_1, BAJ69633_1, BAJ69356_1, BAJ69355_1, BAJ69371_1